Lactobacillus plantarum strain DietG20.1.2 (Tjmoutinho/Lactobacillus): Riboflavin metabolism
Organism: Lactiplantibacillus plantarum
8 reactions and 7 genes.
The model file names no subsystems; reactions are grouped by the subsystem or pathway that their identifiers have in BiGG, VMH, KEGG or MetaCyc, so a group may be only a fragment of its pathway.

reaction | equation | compartment | EC | gene rule | PMID
D-ribulose 5-phosphate formate-lyase (L-3,4-dihydroxybutan-2-one 4-phosphate-forming) | D-Ribulose5-phosphate => Formate + H+ + 3-4-dihydroxy-2-butanone4-phosphate | cytosol | 4.1.99.12 | (1590_._612_._peg_._618 or 1590_._612_._peg_._619) and (1590_._612_._peg_._618 or 1590_._612_._peg_._619) | -
5-amino-6-(D-ribitylamino)uracil butanedionetransferase | 4--1-D-Ribitylamino-5-aminouracil + 3-4-dihydroxy-2-butanone4-phosphate <=> 2 H2O + Phosphate + H+ + 6-7-Dimethyl-8--1-D-ribityllumazine | cytosol | 2.5.1.78 | 1590_._612_._peg_._620 | -
6,7-Dimethyl-8-(1-D-ribityl)lumazine:6,7-dimethyl-8-(1-D-ribityl)lumazine 2,3-butanediyltransferase | H+ + 2 6-7-Dimethyl-8--1-D-ribityllumazine => Riboflavin + 4--1-D-Ribitylamino-5-aminouracil | cytosol | 2.5.1.9 | 1590_._612_._peg_._617 | -
ATP:riboflavin 5'-phosphotransferase | ATP + Riboflavin <=> ADP + FMN + H+ | cytosol | 2.7.1.26 | (1590_._612_._peg_._2773 or 1590_._612_._peg_._47) and (1590_._612_._peg_._2773 or 1590_._612_._peg_._47) | -
ATP:FMN adenylyltransferase | ATP + FMN => PPi + FAD | cytosol | 2.7.7.2 | (1590_._612_._peg_._2773 or 1590_._612_._peg_._47) and (1590_._612_._peg_._2773 or 1590_._612_._peg_._47) | -
GTP 7,8-8,9-dihydrolase (diphosphate-forming) | 3 H2O + GTP => PPi + Formate + 3 H+ + 2,5-Diamino-6-(5'-phosphoribosylamino)-4-pyrimidineone | cytosol | 3.5.4.25 | 1590_._612_._peg_._618 or 1590_._612_._peg_._619 | -
2,5-Diamino-6-hydroxy-4-(5-phosphoribosylamino)-pyrimidine 2-aminohydrolase | H2O + H+ + 2,5-Diamino-6-(5'-phosphoribosylamino)-4-pyrimidineone => NH3 + 5-Amino-6--5-phosphoribosylaminouracil | cytosol | 3.5.4.26 | 1590_._612_._peg_._616 and 1590_._612_._peg_._616 | -
5-amino-6-(5-phosphoribitylamino)uracil:NADP+ 1'-oxidoreductase | NADP + 5-Amino-6--5-phosphoribitylaminouracil <=> NADPH + H+ + 5-Amino-6--5-phosphoribosylaminouracil | cytosol | 1.1.1.193 | 1590_._612_._peg_._616 or 1590_._612_._peg_._616 | -